lane122s000535_bin.1.p (franciscozorrilla/soil_auxo): Cofactor and Prosthetic Group Biosynthesis
Organism: an organism or community that the file does not name
78 reactions and 45 genes.
The model file names no subsystems; reactions are grouped by the subsystem or pathway that their identifiers have in BiGG, VMH, KEGG or MetaCyc, so a group may be only a fragment of its pathway.

- Chorismate + L-Glutamine => 4-amino-4-deoxychorismate + L-Glutamate in the cytosol. 4-amino-4-deoxychorismate synthase (EC 2.6.1.85), encoded by NODE_16_length_80079_cov_137_479913_71.
- 4-amino-4-deoxychorismate => 4-Aminobenzoate + H+ + Pyruvate in the cytosol. 4-aminobenzoate synthase (EC 4.1.3.38), no gene assigned.
- 4-Aminobenzoate + 6-hydroxymethyl-dihydropterin pyrophosphate => Dihydropteroate + Diphosphate in the cytosol. Dihydropteroate synthase (EC 2.5.1.15), encoded by NODE_13_length_119943_cov_145_976916_69.
- ATP + Dihydropteroate + L-Glutamate => ADP + 7,8-Dihydrofolate + H+ + Phosphate in the cytosol. Dihydrofolate synthase (EC 6.3.2.12, 6.3.2.17), no gene assigned.
- Glyceraldehyde 3-phosphate + H+ + Pyruvate => CO2 + 1-deoxy-D-xylulose 5-phosphate in the cytosol. 1-deoxy-D-xylulose 5-phosphate synthase (EC 2.2.1.7), no gene assigned.
- 1-deoxy-D-xylulose 5-phosphate + H+ + Nicotinamide adenine dinucleotide phosphate - reduced => 2-C-methyl-D-erythritol 4-phosphate + Nicotinamide adenine dinucleotide phosphate in the cytosol. 1-deoxy-D-xylulose reductoisomerase (EC 1.1.1.267), no gene assigned.
- 2-C-methyl-D-erythritol 4-phosphate + CTP + H+ => 4-(cytidine 5'-diphospho)-2-C-methyl-D-erythritol + Diphosphate in the cytosol. 2-C-methyl-D-erythritol 4-phosphate cytidylyltransferase (EC 2.7.7.60), encoded by NODE_1_length_442549_cov_146_536240_326.
- ATP + L-Cysteine + L-Glutamate => ADP + Gamma-L-Glutamyl-L-cysteine + H+ + Phosphate in the cytosol. Gamma-glutamylcysteine synthetase (EC 6.3.2.2), no gene assigned.
- ATP + Gamma-L-Glutamyl-L-cysteine + Glycine => ADP + Reduced glutathione + H+ + Phosphate in the cytosol. Glutathione synthetase (EC 6.3.2.3), encoded by NODE_50_length_831_cov_11_005305_2.
- Oxidized glutathione + H+ + Nicotinamide adenine dinucleotide phosphate - reduced <=> 2 Reduced glutathione + Nicotinamide adenine dinucleotide phosphate in the cytosol. Glutathione oxidoreductase (EC 1.8.1.7), no gene assigned.
- L-Glutamate + 2-Oxo-3-hydroxy-4-phosphobutanoate <=> 2-Oxoglutarate + O-Phospho-4-hydroxy-L-threonine in the cytosol. O-Phospho-4-hydroxy-L-threonine:2-oxoglutarate aminotransferase (EC 2.6.1.52), no gene assigned.
- H2O + O-Phospho-4-hydroxy-L-threonine => 4-Hydroxy-L-threonine + Phosphate in the cytosol. 4-Hydroxy-L-threonine synthase (EC 4.2.3.1), encoded by NODE_5_length_314516_cov_158_740885_16.
- 4-Hydroxy-L-threonine + ATP => ADP + H+ + O-Phospho-4-hydroxy-L-threonine in the cytosol. 4-Hydroxy-L-threonine kinase (EC 2.7.1), no gene assigned.
- 2-Demethylmenaquinol 8 + S-Adenosyl-L-methionine => S-Adenosyl-L-homocysteine + H+ + Menaquinol 8 in the cytosol. S-adenosylmethione:2-demthylmenaquinole methyltransferase (menaquinone 8) (EC 2.1.1.163), encoded by NODE_6_length_274080_cov_153_926026_259.
- L-Aspartate + H+ => Beta-Alanine + CO2 in the cytosol. Aspartate 1-decarboxylase (EC 4.1.1.11, 4.1.1.15), encoded by NODE_17_length_73655_cov_162_875588_49.
- Beta-Alanine + ATP + (R)-Pantoate => AMP + H+ + (R)-Pantothenate + Diphosphate in the cytosol. Pantothenate synthase (EC 6.3.2.1), encoded by NODE_3_length_388158_cov_155_251432_25.
- ATP + (R)-Pantothenate => D-4'-Phosphopantothenate + ADP + H+ in the cytosol. Pantothenate kinase (EC 2.7.1.33), encoded by NODE_9_length_171727_cov_142_625313_84.
- L-Aspartate + Ubiquinone-8 => H+ + Iminoaspartate + Ubiquinol-8 in the cytosol. L-aspartate oxidase, encoded by NODE_7_length_242333_cov_144_226550_85.
- Dihydroxyacetone phosphate + Iminoaspartate => 2 H2O + Phosphate + Quinolinate in the cytosol. Quinolinate synthase (EC 2.5.1.72), encoded by NODE_7_length_242333_cov_144_226550_84.
- 2 H+ + 5-Phospho-alpha-D-ribose 1-diphosphate + Quinolinate => CO2 + Nicotinate D-ribonucleotide + Diphosphate in the cytosol. Nicotinate-nucleotide diphosphorylase (carboxylating) (EC 2.4.2.19), encoded by NODE_7_length_242333_cov_144_226550_86.
- L-Aspartate + Menaquinone 8 => H+ + Iminoaspartate + Menaquinol 8 in the cytosol. L-aspartate oxidase, encoded by NODE_7_length_242333_cov_144_226550_85.
- L-Aspartate + Fumarate => H+ + Iminoaspartate + Succinate in the cytosol. L-aspartate oxidase (EC 1.5.99), encoded by NODE_7_length_242333_cov_144_226550_85.
- L-Aspartate + O2 => Hydrogen peroxide + H+ + Iminoaspartate in the cytosol. L-aspartate oxidase (EC 1.4.3.16), encoded by NODE_7_length_242333_cov_144_226550_85.
- L-Cysteine + Dethiobiotin <=> L-Alanine + Biotin + 2 H+ in the cytosol. Biotin synthase (ala-L producing), no gene assigned.
- Dethiobiotin + 2 Sulfur <=> Biotin + Hydrogen sulfide in the cytosol. Biotin synthase (EC 2.8.1.6), no gene assigned.
- ATP + 1-deoxy-D-xylulose => ADP + 1-deoxy-D-xylulose 5-phosphate + H+ in the cytosol. 1-Deoxy-D-xylulose kinase (EC 2.7.1), encoded by NODE_17_length_73655_cov_162_875588_63.
- D-Erythrose 4-phosphate + H2O + Nicotinamide adenine dinucleotide <=> 4-Phospho-D-erythronate + 2 H+ + Nicotinamide adenine dinucleotide - reduced in the cytosol. Erythrose 4-phosphate dehydrogenase (EC 1.2.1.72), encoded by NODE_3_length_388158_cov_155_251432_240.
- 4-Phospho-D-erythronate + Nicotinamide adenine dinucleotide <=> H+ + Nicotinamide adenine dinucleotide - reduced + 2-Oxo-3-hydroxy-4-phosphobutanoate in the cytosol. Erythronate 4-phosphate (4per) dehydrogenase (EC 1.1.1.290), no gene assigned.
- ATP + GDP => AMP + H+ + Guanosine 3',5'-bis(diphosphate) in the cytosol. GDP diphosphokinase (EC 2.7.6.5), encoded by NODE_3_length_388158_cov_155_251432_200.
- H2O + Guanosine 3',5'-bis(diphosphate) => GDP + Diphosphate in the cytosol. Guanosine-3',5'-bis(diphosphate) 3'-diphosphatase (EC 3.1.7.2), encoded by NODE_3_length_388158_cov_155_251432_200 or NODE_7_length_242333_cov_144_226550_163.
- Reduced glutathione + H2O => Cys Gly + L-Glutamate in the periplasm. Glutathione hydralase (periplasmic) (EC 3.4.19.13), encoded by NODE_8_length_232305_cov_147_922064_30.
- GTP + H2O => 2-Amino-4-hydroxy-6-(erythro-1,2,3-trihydroxypropyl)dihydropteridine triphosphate + Formate + H+ in the cytosol. GTP cyclohydrolase I (EC 3.5.4.16), encoded by NODE_3_length_388158_cov_155_251432_33.
- 2-Amino-4-hydroxy-6-(erythro-1,2,3-trihydroxypropyl)dihydropteridine triphosphate + H2O => Dihydroneopterin monophosphate + H+ + Diphosphate in the cytosol. Dihydroneopterin triphosphate pyrophosphatase (EC 3.6.1.67), encoded by NODE_12_length_130056_cov_136_858723_124 or NODE_3_length_388158_cov_155_251432_178 or NODE_5_length_314516_cov_158_740885_78.
- Dihydroneopterin monophosphate + H2O => Dihydroneopterin + Phosphate in the cytosol. Dihydroneopterin monophosphate dephosphorylase (EC 3.6.1.-), no gene assigned.
- Dihydroneopterin <=> 6-hydroxymethyl dihydropterin + Glycolaldehyde in the cytosol. Dihydroneopterin aldolase reversible (EC 4.1.2.25), no gene assigned.
- 6-hydroxymethyl dihydropterin + ATP => 6-hydroxymethyl-dihydropterin pyrophosphate + AMP + H+ in the cytosol. 6-hydroxymethyl-dihydropterin pyrophosphokinase (EC 2.7.6.3), encoded by NODE_3_length_388158_cov_155_251432_30.
- Chorismate <=> Isochorismate in the cytosol. Isochorismate synthase (EC 5.4.4.2), encoded by NODE_14_length_87805_cov_157_870247_20.
- H2O + Isochorismate => 2,3-Dihydro-2,3-dihydroxybenzoate + Pyruvate in the cytosol. Isochorismatase (EC 3.3.2.1), no gene assigned.
- 2,3-Dihydro-2,3-dihydroxybenzoate + Nicotinamide adenine dinucleotide <=> 2,3-Dihydroxybenzoate + H+ + Nicotinamide adenine dinucleotide - reduced in the cytosol. 2,3-dihydro-2,3-dihydroxybenzoate dehydrogenase (EC 1.3.1.28), encoded by NODE_3_length_388158_cov_155_251432_194.
- 2,3-Dihydroxybenzoate + ATP + H+ => (2,3-Dihydroxybenzoyl)adenylate + Diphosphate in the cytosol. 2,3-dihydroxybenzoate adenylate synthase (EC 2.7.7.58), no gene assigned.
- 3 (2,3-Dihydroxybenzoyl)adenylate + 3 L-seryl-AMP => 6 AMP + Enterochelin + 10 H+ in the cytosol. Enterochelin synthase, no gene assigned.
- 2-phospho-4-(cytidine 5'-diphospho)-2-C-methyl-D-erythritol => 2-C-methyl-D-erythritol 2,4-cyclodiphosphate + CMP in the cytosol. 2-C-methyl-D-erythritol 2,4-cyclodiphosphate synthase (EC 4.6.1.12), no gene assigned.
- 2-C-methyl-D-erythritol 2,4-cyclodiphosphate + Nicotinamide adenine dinucleotide - reduced => 1-hydroxy-2-methyl-2-(E)-butenyl 4-diphosphate + H2O + Nicotinamide adenine dinucleotide in the cytosol. 2C-methyl-D-erythritol 2,4 cyclodiphosphate dehydratase, encoded by NODE_21_length_48299_cov_138_344780_12.
- 1-hydroxy-2-methyl-2-(E)-butenyl 4-diphosphate + H+ + Nicotinamide adenine dinucleotide - reduced => Dimethylallyl diphosphate + H2O + Nicotinamide adenine dinucleotide in the cytosol. 1-hydroxy-2-methyl-2-(E)-butenyl 4-diphosphate reductase (dmpp) (EC 1.17.1.2), encoded by NODE_7_length_242333_cov_144_226550_117 or NODE_8_length_232305_cov_147_922064_131.
- Dimethylallyl diphosphate + Isopentenyl diphosphate => Geranyl diphosphate + Diphosphate in the cytosol. Dimethylallyltranstransferase (EC 2.5.1.1), encoded by NODE_14_length_87805_cov_157_870247_17 or NODE_16_length_80079_cov_137_479913_33.
- Geranyl diphosphate + Isopentenyl diphosphate => Farnesyl diphosphate + Diphosphate in the cytosol. Geranyltranstransferase (EC 2.5.1.10), encoded by NODE_14_length_87805_cov_157_870247_17 or NODE_16_length_80079_cov_137_479913_33.
- Farnesyl diphosphate + 5 Isopentenyl diphosphate => All-trans-Octaprenyl diphosphate + 5 Diphosphate in the cytosol. Octaprenyl pyrophosphate synthase (EC 2.5.1.90), encoded by NODE_14_length_87805_cov_157_870247_17.
- Farnesyl diphosphate + 8 Isopentenyl diphosphate + H+ => 8 Diphosphate + Undecaprenyl diphosphate in the cytosol. Undecaprenyl diphosphate synthase (EC 2.5.1.31), no gene assigned.
- Isopentenyl diphosphate <=> Dimethylallyl diphosphate in the cytosol. Isopentenyl-diphosphate D-isomerase (EC 5.3.3.2), encoded by NODE_4_length_322601_cov_160_998493_170.
- 1-hydroxy-2-methyl-2-(E)-butenyl 4-diphosphate + H+ + Nicotinamide adenine dinucleotide - reduced => H2O + Isopentenyl diphosphate + Nicotinamide adenine dinucleotide in the cytosol. 1-hydroxy-2-methyl-2-(E)-butenyl 4-diphosphate reductase (ipdp) (EC 1.17.1.2), encoded by NODE_7_length_242333_cov_144_226550_117 or NODE_8_length_232305_cov_147_922064_131.
- H2O + Nicotinamide adenine dinucleotide => AMP + 2 H+ + NMN in the cytosol. NAD diphosphatase (EC 3.6.1.22, 3.6.1.9), encoded by NODE_2_length_433707_cov_141_771905_267 or NODE_7_length_242333_cov_144_226550_23.
- ATP + Nicotinamide adenine dinucleotide => ADP + H+ + Nicotinamide adenine dinucleotide phosphate in the cytosol. NAD kinase (EC 2.7.1.23), no gene assigned.
- ATP + Deamino-NAD+ + Ammonium => AMP + H+ + Nicotinamide adenine dinucleotide + Diphosphate in the cytosol. NAD synthase (nh3) (EC 6.3.1.5, 6.3.5.1), encoded by NODE_2_length_433707_cov_141_771905_283.
- 2 5-Amino-4-oxopentanoate => 2 H2O + H+ + Porphobilinogen in the cytosol. Porphobilinogen synthase (EC 4.2.1.24), no gene assigned.
- H2O + 4 Porphobilinogen => Hydroxymethylbilane + 4 Ammonium in the cytosol. Hydroxymethylbilane synthase (EC 2.5.1.61, 4.3.1.8), no gene assigned.
- Hydroxymethylbilane => H2O + Uroporphyrinogen III in the cytosol. Uroporphyrinogen-III synthase (EC 4.2.1.75), encoded by NODE_2_length_433707_cov_141_771905_208.
- 2 S-Adenosyl-L-methionine + Uroporphyrinogen III => 2 S-Adenosyl-L-homocysteine + Dihydrosirohydrochlorin + H+ in the cytosol. Uroporphyrinogen methyltransferase (EC 2.1.1.107), encoded by NODE_2_length_433707_cov_141_771905_208 or NODE_4_length_322601_cov_160_998493_97.
- Dihydrosirohydrochlorin + Nicotinamide adenine dinucleotide => H+ + Nicotinamide adenine dinucleotide - reduced + Sirohydrochlorin in the cytosol. Sirohydrochlorin dehydrogenase (NAD) (EC 1.3.1.76), encoded by NODE_2_length_433707_cov_141_771905_208 or NODE_4_length_322601_cov_160_998493_97.
- Fe2+ + Sirohydrochlorin => 3 H+ + Siroheme in the cytosol. Sirohydrochlorin ferrochelatase (EC 4.99.1.4), encoded by NODE_2_length_433707_cov_141_771905_208 or NODE_4_length_322601_cov_160_998493_97.
- N-((R)-4-Phosphopantothenoyl)-L-cysteine + H+ => CO2 + Pantetheine 4'-phosphate in the cytosol. Phosphopantothenoylcysteine decarboxylase (EC 4.1.1.36), no gene assigned.
- ATP + H+ + Pantetheine 4'-phosphate => Dephospho-CoA + Diphosphate in the cytosol. Pantetheine-phosphate adenylyltransferase (EC 2.7.7.3), encoded by NODE_2_length_433707_cov_141_771905_182.
- ATP + Dephospho-CoA => ADP + Coenzyme A + H+ in the cytosol. Dephospho-CoA kinase (EC 2.7.1.24), encoded by NODE_8_length_232305_cov_147_922064_132.
- ATP + Riboflavin C17H20N4O6 => ADP + FMN C17H19N4O9P + H+ in the cytosol. Riboflavin kinase (EC 2.7.1.26), encoded by NODE_21_length_48299_cov_138_344780_28.
- ATP + FMN C17H19N4O9P + H+ => Flavin adenine dinucleotide oxidized + Diphosphate in the cytosol. FMN adenylyltransferase (EC 2.7.7.2), encoded by NODE_21_length_48299_cov_138_344780_28.
- FMN C17H19N4O9P + H+ + Nicotinamide adenine dinucleotide - reduced => Reduced FMN + Nicotinamide adenine dinucleotide in the cytosol. FMN reductase (EC 1.5.1.-, 1.5.1.36, 1.5.1.39, 1.5.1.41, 1.5.1.42), encoded by NODE_12_length_130056_cov_136_858723_81 or NODE_6_length_274080_cov_153_926026_49.
- FMN C17H19N4O9P + H+ + Nicotinamide adenine dinucleotide phosphate - reduced => Reduced FMN + Nicotinamide adenine dinucleotide phosphate in the cytosol. FMN reductase (EC 1.5.1.-, 1.5.1.38, 1.5.1.39), encoded by NODE_12_length_130056_cov_136_858723_81 or NODE_6_length_274080_cov_153_926026_49.
- ATP + H+ + L-Serine <=> Diphosphate + L-seryl-AMP in the cytosol. (L-seryl)adenylate synthase, encoded by NODE_5_length_314516_cov_158_740885_164.
- 2-Succinyl-6-hydroxy-2,4-cyclohexadiene-1-carboxylate => H2O + O-Succinylbenzoate in the cytosol. O-succinylbenzoate-CoA synthase (EC 4.2.1.113), encoded by NODE_1_length_442549_cov_146_536240_119.
- ATP + Coenzyme A + O-Succinylbenzoate => AMP + Diphosphate + O-Succinylbenzoyl-CoA in the cytosol. O-succinylbenzoate-CoA ligase (EC 6.2.1.26), no gene assigned.
- O-Succinylbenzoyl-CoA => Coenzyme A + 1,4-Dihydroxy-2-naphthoate in the cytosol. Naphthoate synthase (EC 4.1.3.36), no gene assigned.
- 3-Methyl-2-oxobutanoate + H2O + 5,10-Methylenetetrahydrofolate => 2-Dehydropantoate + 5,6,7,8-Tetrahydrofolate in the cytosol. 3-methyl-2-oxobutanoate hydroxymethyltransferase (EC 2.1.2.11), no gene assigned.
- 2-Dehydropantoate + H+ + Nicotinamide adenine dinucleotide phosphate - reduced => Nicotinamide adenine dinucleotide phosphate + (R)-Pantoate in the cytosol. 2-dehydropantoate 2-reductase (EC 1.1.1.169), encoded by NODE_2_length_433707_cov_141_771905_135.
- H2O + Pyridoxamine 5'-phosphate => Phosphate + Pyridoxamine in the cytosol. Hypothetical enyme (EC 3.1.3.74), no gene assigned.
- ATP + Pyridoxamine => ADP + H+ + Pyridoxamine 5'-phosphate in the cytosol. Pyridoxamine kinase (EC 2.7.1.35), encoded by NODE_4_length_322601_cov_160_998493_70.
- H2O + Pyridoxine 5'-phosphate => Phosphate + Pyridoxine in the cytosol. Pyridoxine 5-phosphate phosphatase (EC 3.1.3.74), encoded by NODE_5_length_314516_cov_158_740885_240.
- ATP + Pyridoxine => ADP + H+ + Pyridoxine 5'-phosphate in the cytosol. Pyridoxine kinase (EC 2.7.1.35), encoded by NODE_4_length_322601_cov_160_998493_70.
- ATP + Pyridoxal => ADP + H+ + Pyridoxal 5'-phosphate in the cytosol. Pyridoxal kinase (EC 2.7.1.35), encoded by NODE_4_length_322601_cov_160_998493_70.
- H2O + Pyridoxal 5'-phosphate => Phosphate + Pyridoxal in the cytosol. Pyridoxal 5-phosphate phosphatase (EC 3.1.3.74), encoded by NODE_5_length_314516_cov_158_740885_240.